Model Exported from COBRA Toolbox (kelseymbLAB/Chang-Lab-Protocols): Nucleotide Metabolism
Organism: an organism or community that the file does not name
10 reactions and 4 genes.

reaction | equation | compartment | EC | gene rule | PMID
23PDE2: 2,3-Cyclic UMP 3-nucleotidohydrolase | H2O + 2,3-Cyclic UMP → H+ + 3 UMP | cytosol | 3.1.4.16 | 5'-nucleotidase | -
23PDE4: 2,3-Cyclic CMP 3-nucleotidohydrolase | H2O + 2,3-Cyclic CMP → H+ + 3-CMP | cytosol | 3.1.4.16 | 5'-nucleotidase | -
23PDE7: 2,3-Cyclic AMP 3-nucleotidohydrolase | H2O + 2,3-Cyclic AMP → H+ + 3 AMP | cytosol | 3.1.4.16 | 5'-nucleotidase | -
23PDE9: 2,3-Cyclic GMP 3-nucleotidohydrolase | H2O + 2,3-Cyclic GMP → H+ + Guanosine 3-phosphate | cytosol | 3.1.4.16 | 5'-nucleotidase | -
DCMPDA: DCMP deaminase | H2O + H+ + DCMP ⇌ Ammonium + DUMP | cytosol | 3.5.4.12 | A0A7S7FP93 | -
NDPK2n: Nucleoside-diphosphate kinase (ATP:UDP), nuclear | ATP + UDP → ADP + UTP | cytosol | 2.7.4.6 | A0A7S7JFQ7 | -
NDPK9n: Nucleoside-diphosphate kinase (ATP:IDP), nuclear | ATP + IDP → ADP + ITP | cytosol | 2.7.4.6 | A0A7S7JFQ7 | -
PNP: Purine nucleoside phosphorylase | Phosphate + N Ribosylnicotinamide → H+ + Nicotinamide + Alpha-D-Ribose 1-phosphate | cytosol | 2.4.2.1 | A0A7S7FM74 | -
NADK5: NAD kinase  dATP | NAD+ + DTTP → NADP+ + H+ + DTDP | cytosol | 2.7.1.23 | - | -
NDPK4n: Nucleoside-diphosphate kinase (ATP:dTDP), nuclear | ATP + DTDP → ADP + DTTP | cytosol | 2.7.4.6 | A0A7S7JFQ7 | -

Genes: 5'-nucleotidase, A0A7S7FP93, A0A7S7JFQ7, A0A7S7FM74